One subsystem of iECW_1372 (pascalaldo/bigg_models_data), a genome-scale metabolic model of an organism or community that the file does not name: 38 reactions and 29 genes.
The model file names no subsystems; reactions are grouped by the subsystem or pathway that their identifiers have in BiGG, VMH, KEGG or MetaCyc, so a group may be only a fragment of its pathway.

1. D-alanine-D-alanine dipeptidase, EC 3.4.13.22
   D-Alanyl-D-alanine + H2O => 2 D-Alanine  (cytosol)
   Genes: ECW_m1616

2. murein D,D-endopeptidase (murein3px4p) (periplasm)
   H2O + two disacharide linked murein units, tripeptide crosslinked tetrapeptide (A2pm->D-ala) (middle of chain) => two linked disacharide tetrapeptide and tripeptide murein units (uncrosslinked, middle of chain)  (periplasm)
   Genes: ECW_m3454 or ECW_m2517 or ECW_m2336

3. murein lytic transglycosylase (murein4p3p) (periplasm)
   two linked disacharide tetrapeptide and tripeptide murein units (uncrosslinked, middle of chain) => N-Acetyl-D-glucosamine(anhydrous)N-Acetylmuramyl-tripeptide + N-Acetyl-D-glucosamine(anhydrous)N-Acetylmuramyl-tetrapeptide  (periplasm)
   Genes: ECW_m1279 or ECW_m2786 or ECW_m3221 or ECW_m4754 or ECW_m3024 or ECW_m2900

4. N-Acetyl-D-glucosamine(anhydrous)N-Acetylmuramyl-tripeptide amidase (periplasm)
   N-Acetyl-D-glucosamine(anhydrous)N-Acetylmuramyl-tripeptide + H2O => L-alanine-D-glutamate-meso-2,6-diaminoheptanedioate + N-Acetyl-D-glucosamine(anhydrous)N-Acetylmuramic acid  (periplasm)
   Genes: ECW_m2663 or ECW_m3059 or ECW_m4531

5. tripeptide (LalaDgluMdap) transport via ABC system (periplasm)
   L-alanine-D-glutamate-meso-2,6-diaminoheptanedioate [periplasm] + ATP [cytosol] + H2O [cytosol] => L-alanine-D-glutamate-meso-2,6-diaminoheptanedioate [cytosol] + ADP [cytosol] + H+ [cytosol] + Phosphate [cytosol]
   Genes: ECW_m1427 and ECW_m1336 and ECW_m1337 and ECW_m1338 and ECW_m1339

6. L-alanyl-gamma-D-glutamyl-meso-diaminopimelate hydrolase
   L-alanine-D-glutamate-meso-2,6-diaminoheptanedioate + H2O => meso-2,6-Diaminoheptanedioate + L-alanine-D-glutamate  (cytosol)
   Genes: ECW_m1422

7. L-alanyl-gamma-glutamate epimerase, EC 5.1.1.20
   L-alanine-D-glutamate <=> L-alanine-L-glutamate  (cytosol)
   Genes: ECW_m1421

8. L-alanyl-gamma-L-glutamate peptidase, EC 3.4.13.18
   L-alanine-L-glutamate + H2O => L-Alanine + L-Glutamate  (cytosol)
   Genes: ECW_m0351

9. UDP-N-acetylmuramate:L-alanyl-gamma-D-glutamyl-meso-diaminopimelate ligase
   L-alanine-D-glutamate-meso-2,6-diaminoheptanedioate + ATP + UDP-N-acetylmuramate => ADP + H+ + Phosphate + UDP-N-acetylmuramoyl-L-alanyl-D-gamma-glutamyl-meso-2,6-diaminopimelate  (cytosol)
   Genes: ECW_m4594

10. GlcNAc-anhMurNAc transport in via proton symport (periplasm)
   N-Acetyl-D-glucosamine(anhydrous)N-Acetylmuramic acid [periplasm] + H+ [periplasm] => N-Acetyl-D-glucosamine(anhydrous)N-Acetylmuramic acid [cytosol] + H+ [cytosol]
   Genes: ECW_m0505

11. N-Acetyl-D-glucosamine(anhydrous)N-Acetylmuramyl beta -1,4-N-acetylglucosaminidase
   N-Acetyl-D-glucosamine(anhydrous)N-Acetylmuramic acid + H2O => N-Acetyl-D-glucosamine + 1,6-anhydrous-N-Acetylmuramate  (cytosol)
   Genes: ECW_m1215

12. N-acetylglucosamine kinase, EC 2.7.1.59
   N-Acetyl-D-glucosamine + ATP => N-Acetyl-D-glucosamine 6-phosphate + ADP + H+  (cytosol)
   Genes: ECW_m1227

13. 1,6-anhydrous-N-Acetylmuramate kinase
   1,6-anhydrous-N-Acetylmuramate + ATP + H2O => N-acetylmuramate 6-phosphate + ADP + H+  (cytosol)
   Genes: ECW_m1808

14. GlcNAc-anhMurNAc tripeptide transport in via proton symport (periplasm)
   N-Acetyl-D-glucosamine(anhydrous)N-Acetylmuramyl-tripeptide [periplasm] + H+ [periplasm] => N-Acetyl-D-glucosamine(anhydrous)N-Acetylmuramyl-tripeptide [cytosol] + H+ [cytosol]
   Genes: ECW_m0505

15. N-Acetyl-D-glucosamine(anhydrous)N-Acetylmuramyl-tripeptide amidase
   N-Acetyl-D-glucosamine(anhydrous)N-Acetylmuramyl-tripeptide + H2O => L-alanine-D-glutamate-meso-2,6-diaminoheptanedioate + N-Acetyl-D-glucosamine(anhydrous)N-Acetylmuramic acid  (cytosol)
   Genes: ECW_m0107

16. N-Acetyl-D-glucosamine(anhydrous)N-Acetylmuramyl-tripeptide beta -1,4-N-acetylglucosaminidase
   N-Acetyl-D-glucosamine(anhydrous)N-Acetylmuramyl-tripeptide + H2O => N-Acetyl-D-glucosamine + 1,6-anhydrous-N-Acetylmuramyl-tripeptide  (cytosol)
   Genes: ECW_m1215

17. anhydrous-N-Acetylmuramyl-tripeptide amidase
   1,6-anhydrous-N-Acetylmuramyl-tripeptide + H2O => L-alanine-D-glutamate-meso-2,6-diaminoheptanedioate + 1,6-anhydrous-N-Acetylmuramate  (cytosol)
   Genes: ECW_m0107

18. N-Acetyl-D-glucosamine(anhydrous)N-Acetylmuramyl-tetrapeptide amidase (periplasm)
   N-Acetyl-D-glucosamine(anhydrous)N-Acetylmuramyl-tetrapeptide + H2O => L-alanine-D-glutamate-meso-2,6-diaminoheptanedioate-D-alanine + N-Acetyl-D-glucosamine(anhydrous)N-Acetylmuramic acid  (periplasm)
   Genes: ECW_m2663 or ECW_m3059 or ECW_m4531

19. tetrapeptide L,D-carboxypeptidase (periplasm)
   L-alanine-D-glutamate-meso-2,6-diaminoheptanedioate-D-alanine + H2O => L-alanine-D-glutamate-meso-2,6-diaminoheptanedioate + D-Alanine  (periplasm)

20. tetrapeptide (LalaDgluMdapDala) transport via ABC system (periplasm)
   L-alanine-D-glutamate-meso-2,6-diaminoheptanedioate-D-alanine [periplasm] + ATP [cytosol] + H2O [cytosol] => L-alanine-D-glutamate-meso-2,6-diaminoheptanedioate-D-alanine [cytosol] + ADP [cytosol] + H+ [cytosol] + Phosphate [cytosol]
   Genes: ECW_m1335 and ECW_m1336 and ECW_m1337 and ECW_m1338 and ECW_m1339

21. tetrapeptide L,D-carboxypeptidase
   L-alanine-D-glutamate-meso-2,6-diaminoheptanedioate-D-alanine + H2O => L-alanine-D-glutamate-meso-2,6-diaminoheptanedioate + D-Alanine  (cytosol)
   Genes: ECW_m1278

22. UDP-N-acetylmuramate:L-alanyl-gamma-D-glutamyl-meso-diaminopimelate-D-alanine ligase
   L-alanine-D-glutamate-meso-2,6-diaminoheptanedioate-D-alanine + ATP + UDP-N-acetylmuramate => ADP + H+ + Phosphate + UDP-N-acetylmuramoyl-L-alanyl-D-gamma-glutamyl-meso-2,6-diaminopimelate-D-alanine  (cytosol)
   Genes: ECW_m4594

23. UDP-N-acetylmuramoyl-L-alanyl-D-gamma-glutamyl-meso-2,6-diaminopimelate-D-alanine L,D-carboxypeptidase
   H2O + UDP-N-acetylmuramoyl-L-alanyl-D-gamma-glutamyl-meso-2,6-diaminopimelate-D-alanine => D-Alanine + UDP-N-acetylmuramoyl-L-alanyl-D-gamma-glutamyl-meso-2,6-diaminopimelate  (cytosol)
   Genes: ECW_m1278

24. N-Acetyl-D-glucosamine(anhydrous)N-Acetylmuramyl-tetrapeptide L,D-carboxypeptidase (periplasmic)
   N-Acetyl-D-glucosamine(anhydrous)N-Acetylmuramyl-tetrapeptide + H2O => D-Alanine + N-Acetyl-D-glucosamine(anhydrous)N-Acetylmuramyl-tripeptide  (periplasm)

25. GlcNAc-anhMurNAc tetrapeptide transport in via proton symport (periplasm)
   N-Acetyl-D-glucosamine(anhydrous)N-Acetylmuramyl-tetrapeptide [periplasm] + H+ [periplasm] => N-Acetyl-D-glucosamine(anhydrous)N-Acetylmuramyl-tetrapeptide [cytosol] + H+ [cytosol]
   Genes: ECW_m0505

26. N-Acetyl-D-glucosamine(anhydrous)N-Acetylmuramyl-tetrapeptide amidase
   N-Acetyl-D-glucosamine(anhydrous)N-Acetylmuramyl-tetrapeptide + H2O => L-alanine-D-glutamate-meso-2,6-diaminoheptanedioate-D-alanine + N-Acetyl-D-glucosamine(anhydrous)N-Acetylmuramic acid  (cytosol)
   Genes: ECW_m0107

27. N-Acetyl-D-glucosamine(anhydrous)N-Acetylmuramyl-tetrapeptide L,D-carboxypeptidase
   N-Acetyl-D-glucosamine(anhydrous)N-Acetylmuramyl-tetrapeptide + H2O => D-Alanine + N-Acetyl-D-glucosamine(anhydrous)N-Acetylmuramyl-tripeptide  (cytosol)
   Genes: ECW_m1278

28. N-Acetyl-D-glucosamine(anhydrous)N-Acetylmuramyl-tetrapeptide beta -1,4-N-acetylglucosaminidase
   N-Acetyl-D-glucosamine(anhydrous)N-Acetylmuramyl-tetrapeptide + H2O => N-Acetyl-D-glucosamine + 1,6-anhydrous-N-Acetylmuramyl-tetrapeptide  (cytosol)
   Genes: ECW_m1215

29. anhydrous-N-Acetylmuramyl-tetrapeptide amidase
   1,6-anhydrous-N-Acetylmuramyl-tetrapeptide + H2O => L-alanine-D-glutamate-meso-2,6-diaminoheptanedioate-D-alanine + 1,6-anhydrous-N-Acetylmuramate  (cytosol)
   Genes: ECW_m0107

30. anhydrous-N-Acetylmuramyl-tetrapeptide L,D-carboxypeptidase
   1,6-anhydrous-N-Acetylmuramyl-tetrapeptide + H2O => D-Alanine + 1,6-anhydrous-N-Acetylmuramyl-tripeptide  (cytosol)
   Genes: ECW_m1278

31. murein D,D-endopeptidase (murein5px4p) (periplasm)
   H2O + two disacharide linked murein units, pentapeptide crosslinked tetrapeptide (A2pm->D-ala) (middle of chain) => two linked disacharide pentapeptide and tetrapeptide murein units (uncrosslinked, middle of chain)  (periplasm)
   Genes: ECW_m3454 or ECW_m2517 or ECW_m2336

32. murein D,D-endopeptidase (murein4px4px4p) (periplasm)
   H2O + three disacharide linked murein units (tetrapeptide crosslinked tetrapeptide (A2pm->D-ala) & tetrapeptide corsslinked tetrapeptide (A2pm->D-ala)) (middle of chain) => three disacharide linked murein units (tetrapeptide crosslinked tetrapeptide (A2pm->D-ala), one uncrosslinked tetrapaptide) (middle of chain)  (periplasm)
   Genes: ECW_m3454 or ECW_m2517 or ECW_m2336

33. murein lytic transglycosylase (murein4px4p4p) (periplasm)
   three disacharide linked murein units (tetrapeptide crosslinked tetrapeptide (A2pm->D-ala), one uncrosslinked tetrapaptide) (middle of chain) => N-Acetyl-D-glucosamine(anhydrous)N-Acetylmuramyl-tetrapeptide + two disacharide linked murein units, tetrapeptide corsslinked tetrapeptide (A2pm->D-ala) (middle of chain)  (periplasm)
   Genes: ECW_m2900 or ECW_m1279 or ECW_m3221 or ECW_m2786 or ECW_m4754 or ECW_m3024

34. murein D,D-endopeptidase (murein4px4p) (periplasm)
   H2O + two disacharide linked murein units, tetrapeptide corsslinked tetrapeptide (A2pm->D-ala) (middle of chain) => two linked disacharide tetrapeptide murein units (uncrosslinked, middle of chain)  (periplasm)
   Genes: ECW_m3454 or ECW_m2517 or ECW_m2336

35. murein lytic transglycosylase (murein4p4p) (periplasm)
   two linked disacharide tetrapeptide murein units (uncrosslinked, middle of chain) => 2 N-Acetyl-D-glucosamine(anhydrous)N-Acetylmuramyl-tetrapeptide  (periplasm)
   Genes: ECW_m2786 or ECW_m3221 or ECW_m4754 or ECW_m3024 or ECW_m2900 or ECW_m1279

36. murein L,D-endopeptidase (murein3px3p) (periplasm)
   H2O + two disacharide linked murein units, tripeptide crosslinked tripeptide (A2pm->A2pm) (middle of chain) => two linked disacharide tripeptide murein units (uncrosslinked, middle of chain)  (periplasm)

37. murein lytic transglycosylase (murein3p3p) (periplasm)
   two linked disacharide tripeptide murein units (uncrosslinked, middle of chain) => 2 N-Acetyl-D-glucosamine(anhydrous)N-Acetylmuramyl-tripeptide  (periplasm)
   Genes: ECW_m1279 or ECW_m3221 or ECW_m2786 or ECW_m4754 or ECW_m3024 or ECW_m2900

38. murein L,D-endopeptidase (murein5px3p) (periplasm)
   H2O + two disacharide linked murein units, pentapeptide corsslinked tripeptide (A2pm->A2pm) (middle of chain) => two linked disacharide pentapeptide and tripeptide murein units (uncrosslinked, middle of chain)  (periplasm)

Subsystem: Murein Recycling